Pathway: Metabolic pathways - Verrucosispora sp. NA02020 (part 6 of 9)
KEGG pathway ver01100
Organism: Verrucosispora sp. NA02020 (Prokaryotes > Bacteria > Actinomycetota > Micromonospora)
Projected from a reference pathway through KEGG orthologs, so not all of it need apply to this organism.

Further reactions:
* (5S,6S)-6-Amino-5-hydroxycyclohexa-1,3-diene-1-carboxylate <=> (1R,6S)-6-Amino-5-oxocyclohex-2-ene-1-carboxylate (R09707, EC 5.3.3.17). Catalysed by trans-2,3-dihydro-3-hydroxyanthranilate isomerase: HUT12_03680.
* Dolichyl phosphate D-mannose + [Protein]-L-serine <=> (Man)1 (Ser/Thr)1. Dolichyl phosphate D-mannose + [Protein]-L-serine <=> Dolichyl phosphate + G13027 (R07620, EC 2.4.1.109). Catalysed by dolichyl-phosphate-mannose-protein mannosyltransferase: HUT12_03975.
* CTP + D-Ribitol 5-phosphate <=> CDP-ribitol. CTP + D-Ribitol 5-phosphate <=> Diphosphate + CDP-ribitol (R02921, EC 2.7.7.40). Catalysed by ribitol-5-phosphate 2-dehydrogenase (NADP+) / D-ribitol-5-phosphate cytidylyltransferase: HUT12_09925.
* 5-Aminopentanoate <=> 5-Oxopentanoate. 5-Aminopentanoate + 2-Oxoglutarate <=> 5-Oxopentanoate + L-Glutamate (R02274, EC 2.6.1.48). Catalysed by 4-aminobutyrate aminotransferase / (S)-3-amino-2-methylpropionate transaminase / 5-aminovalerate transaminase: gabT.
* 5-Oxopentanoate <=> Glutarate. 5-Oxopentanoate + NAD+ + H2O <=> Glutarate + NADH + H+ (R02401, EC 1.2.1.20). Catalysed by succinate-semialdehyde dehydrogenase / glutarate-semialdehyde dehydrogenase: HUT12_10285, HUT12_14775, HUT12_26655.
* Glutaryl-CoA <=> Crotonoyl-CoA. Glutaryl-CoA + Electron-transferring flavoprotein <=> Crotonoyl-CoA + Reduced electron-transferring flavoprotein + CO2 (R02488, EC 1.3.8.6). Catalysed by glutaryl-CoA dehydrogenase: HUT12_03090, HUT12_12750.
* 1,4-Dihydroxy-2-naphthoyl-CoA <=> 1,4-Dihydroxy-2-naphthoate. 1,4-Dihydroxy-2-naphthoyl-CoA + H2O <=> 1,4-Dihydroxy-2-naphthoate + CoA (R07262, EC 3.1.2.28). Catalysed by 1,4-dihydroxy-2-naphthoyl-CoA hydrolase: HUT12_11405.
* L-2-Aminoadipate <=> 2-Oxoadipate. L-2-Aminoadipate + 2-Oxoglutarate <=> 2-Oxoadipate + L-Glutamate (R01939, EC 2.6.1.39). Catalysed by 2-aminoadipate transaminase: HUT12_31560, HUT12_32060.
* D-Glycerate <=> 2-Phospho-D-glycerate. D-Glycerate + ATP <=> 2-Phospho-D-glycerate + ADP (R08572, EC 2.7.1.165). Catalysed by glycerate 2-kinase: HUT12_24785.
* 2-Phosphoglycolate <=> Glycolate. 2-Phosphoglycolate + H2O <=> Glycolate + Orthophosphate (R01334, EC 3.1.3.18). Catalysed by phosphoglycolate phosphatase: HUT12_02990, HUT12_14300.
* Glycolate + Oxygen <=> Glyoxylate + Hydrogen peroxide (R00475, EC 1.1.3.15). Catalysed by glycolate dehydrogenase FAD-linked subunit: HUT12_29815; glycolate dehydrogenase FAD-binding subunit: HUT12_01465, HUT12_02170.
* Glyoxylate + L-Glutamate <=> 2-Oxoglutarate + Glycine. Glycine + 2-Oxoglutarate <=> Glyoxylate + L-Glutamate (R00372, EC 2.6.1.-). Catalysed by 2-aminoadipate transaminase: HUT12_31560, HUT12_32060.
* Glyoxylate <=> Glycine. L-Alanine + Glyoxylate <=> Pyruvate + Glycine (R00369, EC 2.6.1.-). Catalysed by 2-aminoadipate transaminase: HUT12_31560, HUT12_32060.
* Demethylmenaquinol <=> Menaquinol. Demethylmenaquinol + S-Adenosyl-L-methionine <=> Menaquinol + S-Adenosyl-L-homocysteine (R09736, EC 2.1.1.163). Catalysed by demethylmenaquinone methyltransferase / 2-methoxy-6-polyprenyl-1,4-benzoquinol methylase: HUT12_02420.
* D-Xylulose <=> D-Xylulose 5-phosphate. ATP + D-Xylulose <=> ADP + D-Xylulose 5-phosphate (R01639, EC 2.7.1.17). Catalysed by xylulokinase: HUT12_14225, HUT12_14870, HUT12_15040, HUT12_16810, xylB (HUT12_26465).
* L-Galactose <=> L-Galactono-1,4-lactone. L-Galactose + NAD+ <=> L-Galactono-1,4-lactone + NADH + H+ (R07675, EC 1.1.1.122). Catalysed by D-threo-aldose 1-dehydrogenase: HUT12_16555.
* Isopenicillin N <=> Penicillin N (R04147, EC 5.1.1.17). Catalysed by isopenicillin-N epimerase: HUT12_07990.
* 5,10-Methylenetetrahydromethanopterin <=> 5-Methyl-5,6,7,8-tetrahydromethanopterin. 5,10-Methylenetetrahydromethanopterin + Reduced coenzyme F420 <=> 5-Methyl-5,6,7,8-tetrahydromethanopterin + Coenzyme F420 (R04464, EC 1.5.98.2). Catalysed by 5,10-methylenetetrahydromethanopterin reductase: HUT12_12195, HUT12_14575, HUT12_14800.
* (6Z,9Z,12Z,15Z,18Z,21Z)-Tetracosahexaenoyl-CoA => (2E,6Z,9Z,12Z,15Z,18Z,21Z)-Tetracosaheptaenoyl-CoA. (6Z,9Z,12Z,15Z,18Z,21Z)-Tetracosahexaenoyl-CoA + Oxygen <=> (2E,6Z,9Z,12Z,15Z,18Z,21Z)-Tetracosaheptaenoyl-CoA + Hydrogen peroxide (R07934, EC 1.3.3.6). Catalysed by acyl-CoA oxidase: HUT12_11190.
* (6Z,9Z,12Z,15Z,18Z)-Tetracosapentaenoyl-CoA => (2E,6Z,9Z,12Z,15Z,18Z)-Tetracosahexaenoyl-CoA. (6Z,9Z,12Z,15Z,18Z)-Tetracosapentaenoyl-CoA + Oxygen <=> (2E,6Z,9Z,12Z,15Z,18Z)-Tetracosahexaenoyl-CoA + Hydrogen peroxide (R07950, EC 1.3.3.6). Catalysed by acyl-CoA oxidase: HUT12_11190.
* Anthraniloyl-CoA <=> 2-Methylquinolin-4-ol. Anthraniloyl-CoA + 2 Malonyl-CoA <=> 2-Methylquinolin-4-ol + 3 CO2 + 3 CoA (R12049, EC 2.3.1.-). Catalysed by acyl carrier protein: HUT12_01235, HUT12_01940, HUT12_09865, HUT12_12590, HUT12_18830, HUT12_19060, HUT12_19105, HUT12_19255, HUT12_25450, HUT12_31220.
* Indoleglycerol phosphate <=> Indole. Indoleglycerol phosphate <=> Indole + D-Glyceraldehyde 3-phosphate (R02340, EC 4.2.1.20). Catalysed by tryptophan synthase alpha chain: HUT12_24050, trpA; tryptophan synthase beta chain: trpB.
* Acetate <=> Acetyl-CoA. ATP + Acetate + CoA <=> AMP + Diphosphate + Acetyl-CoA (R00235, EC 6.2.1.1). Catalysed by acetyl-CoA synthetase: acs (HUT12_02590).
* L-Gulonate <=> L-Gulono-1,4-lactone. L-Gulono-1,4-lactone + H2O <=> L-Gulonate (R02933, EC 3.1.1.17). Catalysed by gluconolactonase: HUT12_22185.
* 5,10-Methylenetetrahydrofolate <=> 5-Methyltetrahydrofolate. 5-Methyltetrahydrofolate + NAD+ <=> 5,10-Methylenetetrahydrofolate + NADH + H+ (R07168, EC 1.5.1.54). Catalysed by methylenetetrahydrofolate reductase (NADH): metF (HUT12_24455).
* 2-Oxo-3-hydroxy-4-phosphobutanoate <=> O-Phospho-4-hydroxy-L-threonine. O-Phospho-4-hydroxy-L-threonine + 2-Oxoglutarate <=> 2-Oxo-3-hydroxy-4-phosphobutanoate + L-Glutamate (R05085, EC 2.6.1.52). Catalysed by phosphoserine aminotransferase: HUT12_03055.
* Pyridoxine phosphate <=> Pyridoxal phosphate. Pyridoxine phosphate + Oxygen <=> Hydrogen peroxide + Pyridoxal phosphate (R00278, EC 1.4.3.5). Catalysed by pyridoxamine 5'-phosphate oxidase: pdxH (HUT12_03065).
* L-4-Hydroxyphenylglycine + L-Arginine + L-Serine <=> Nocardicin G. 5 ATP + 3 L-4-Hydroxyphenylglycine + L-Arginine + L-Serine + H2O <=> 5 AMP + 5 Diphosphate + Nocardicin G + L-4-Hydroxyphenylglycyl-L-arginine (R10880). Catalysed by MbtH protein: HUT12_06265, HUT12_06300.
* D-Galactonate <=> 2-Dehydro-3-deoxy-D-galactonate. D-Galactonate <=> 2-Dehydro-3-deoxy-D-galactonate + H2O (R03033, EC 4.2.1.6). Catalysed by galactonate dehydratase: HUT12_14420, dgoD (HUT12_18655).
* Thiamin monophosphate <=> Thiamine. Thiamin monophosphate + H2O <=> Thiamine + Orthophosphate (R02135, EC 3.1.3.100). Catalysed by ribosome biogenesis GTPase / thiamine phosphate phosphatase: rsgA (HUT12_22785), rsgA (HUT12_27330).
* L-Tryptophan <=> Tryptamine. L-Tryptophan <=> Tryptamine + CO2 (R00685, EC 4.1.1.105, 4.1.1.28). Catalysed by aromatic-L-amino-acid/L-tryptophan decarboxylase: HUT12_23925.
* 2-trans,6-trans-Farnesal <=> Farnesoic acid. 2-trans,6-trans-Farnesal + NAD+ + H2O <=> Farnesoic acid + NADH + H+ (R08146, EC 1.2.1.3). Catalysed by aldehyde dehydrogenase (NAD+): HUT12_04260, HUT12_14015, HUT12_17280.
* (S)-Allantoin <=> Allantoate. (S)-Allantoin + H2O <=> Allantoate (R02425, EC 3.5.2.5). Catalysed by allantoinase: HUT12_18175.
* Maleamate <=> Maleic acid. Maleic acid + Ammonia <=> Maleamate + H2O (R03540, EC 3.5.1.107). Catalysed by maleamate amidohydrolase: HUT12_12500.
* Maleic acid <=> Fumarate (R01087, EC 5.2.1.1). Catalysed by maleate isomerase: HUT12_12140.
* L-Threonine <=> 2-Oxobutanoate. L-Threonine <=> 2-Oxobutanoate + Ammonia (R00996, EC 4.3.1.19). Catalysed by threonine dehydratase: HUT12_04790.
* (Gal)1 (GlcNAc)2 (S)1 <=> (Gal)1 (GlcNAc)1 (S)1. G13074 + H2O <=> G01391 + N-Acetyl-D-glucosamine (R07809, EC 3.2.1.52). Catalysed by hexosaminidase: HUT12_25910.
* (Gal)1 (GlcNAc)2 (S)2 <=> (Gal)1 (GlcNAc)1 (S)1. G13073 + H2O <=> G01391 + N-Acetyl-D-glucosamine 6-sulfate (R07810, EC 3.2.1.52). Catalysed by hexosaminidase: HUT12_25910.
* S-Adenosyl-L-homocysteine <=> S-Ribosyl-L-homocysteine. S-Adenosyl-L-homocysteine + H2O <=> S-Ribosyl-L-homocysteine + Adenine (R00194, EC 3.2.2.9). Catalysed by adenosylhomocysteine nucleosidase: HUT12_18805.
* L-Cystathionine <=> L-Cysteine. L-Cystathionine + H2O <=> L-Cysteine + Ammonia + 2-Oxobutanoate (R01001, EC 4.4.1.1). Catalysed by cystathionine gamma-lyase: HUT12_07705.
* L-Tyrosine <=> Tyramine. L-Tyrosine <=> Tyramine + CO2 (R00736, EC 4.1.1.28). Catalysed by aromatic-L-amino-acid/L-tryptophan decarboxylase: HUT12_23925.
* Very-long-chain acyl-CoA <=> Very-long-chain alpha-carboxyacyl-CoA. ATP + Very-long-chain acyl-CoA + HCO3- <=> ADP + Orthophosphate + Very-long-chain alpha-carboxyacyl-CoA (R13256, EC 6.4.1.-). Catalysed by acetyl-CoA/propionyl-CoA/long-chain acyl-CoA carboxylase, biotin carboxylase, biotin carboxyl carrier protein: HUT12_04370; propionyl-CoA/long-chain acyl-CoA carboxylase carboxyl transferase subunit: HUT12_04435.
* (2R)-O-Phospho-3-sulfolactate <=> (2R)-3-Sulfolactate. (2R)-O-Phospho-3-sulfolactate + H2O <=> (2R)-3-Sulfolactate + Orthophosphate (R05789, EC 3.1.3.71). Catalysed by 2-phosphosulfolactate phosphatase: HUT12_00910, HUT12_01615.
* (2R)-3-Sulfolactate <=> 3-Sulfopyruvate. (2R)-3-Sulfolactate + NAD+ <=> 3-Sulfopyruvate + NADH + H+ (R07136, EC 1.1.1.37). Catalysed by malate dehydrogenase: HUT12_27755.
* L-Arginine <=> L-Ornithine + Urea. L-Arginine + H2O <=> L-Ornithine + Urea (R00551, EC 3.5.3.1). Catalysed by arginase: HUT12_31265.
* Propanoyl-CoA <=> Propenoyl-CoA. Propanoyl-CoA + Oxygen <=> Propenoyl-CoA + Hydrogen peroxide (R12356, EC 1.3.3.6). Catalysed by acyl-CoA oxidase: HUT12_11190.
* 3-Oxopropanoate <=> Acetyl-CoA. 3-Oxopropanoate + CoA + NAD+ <=> Acetyl-CoA + CO2 + NADH + H+ (R00705, EC 1.2.1.18, 1.2.1.27). Catalysed by malonate-semialdehyde dehydrogenase (acetylating) / methylmalonate-semialdehyde dehydrogenase: HUT12_12425, HUT12_22105.
* 3-Oxopropanoate <=> Acetyl-CoA. 3-Oxopropanoate + CoA + NADP+ <=> Acetyl-CoA + CO2 + NADPH + H+ (R00706, EC 1.2.1.18). Catalysed by malonate-semialdehyde dehydrogenase (acetylating) / methylmalonate-semialdehyde dehydrogenase: HUT12_12425, HUT12_22105.
* Reduced FMN <=> FMN. Reduced FMN + NAD+ <=> FMN + NADH + H+ (R05705, EC 1.5.1.-). Catalysed by flavin reductase ActVB: HUT12_14520.
* L-Ribulose 5-phosphate <=> D-Xylulose 5-phosphate (R05850, EC 5.1.3.4). Catalysed by L-ribulose-5-phosphate 4-epimerase: HUT12_15550, HUT12_16050.
* D-Galacturonate <=> D-Tagaturonate (R01983, EC 5.3.1.12). Catalysed by glucuronate isomerase: uxaC.
* dTDP-3,4-dioxo-2,6-dideoxy-D-glucose <=> dTDP-3-amino-2,3,6-trideoxy-4-keto-D-glucose. dTDP-3,4-dioxo-2,6-dideoxy-D-glucose + L-Glutamate <=> dTDP-3-amino-2,3,6-trideoxy-4-keto-D-glucose + 2-Oxoglutarate (R06631, EC 2.6.1.-). Catalysed by dTDP-3-amino-2,3,6-trideoxy-4-keto-D-glucose/dTDP-3-amino-3,4,6-trideoxy-alpha-D-glucose/dTDP-2,6-dideoxy-D-kanosamine transaminase: HUT12_18910.
* (Z)-3-Ureidoacrylate peracid <=> (Z)-3-Peroxyaminoacrylate. (Z)-3-Ureidoacrylate peracid + H2O <=> (Z)-3-Peroxyaminoacrylate + Carbamate (R09947, EC 3.5.1.110). Catalysed by ureidoacrylate peracid hydrolase: HUT12_18125.
* L-Serine <=> Pyruvate. L-Serine <=> Pyruvate + Ammonia (R00220, EC 4.3.1.17, 4.3.1.19). Catalysed by L-serine dehydratase: HUT12_03105; threonine dehydratase: HUT12_04790.
* 3-Aminopropanal <=> beta-Alanine. 3-Aminopropanal + NAD+ + H2O <=> beta-Alanine + NADH + H+ (R00904, EC 1.2.1.3). Catalysed by aldehyde dehydrogenase (NAD+): HUT12_04260, HUT12_14015, HUT12_17280.
* 8-Amino-7-(carboxyamino)nonanoate <=> Dethiobiotin. 8-Amino-7-(carboxyamino)nonanoate + ATP <=> Dethiobiotin + ADP + Orthophosphate (R12934, EC 6.3.3.3). Catalysed by dethiobiotin synthetase: bioD.
* CDP-3,6-dideoxy-D-glucose <=> CDP-3,6-dideoxy-D-mannose (R04266, EC 5.1.3.10). Catalysed by CDP-paratose 2-epimerase: HUT12_00325.
* UDP-N-acetyl-alpha-D-glucosamine <=> UDP-N-acetyl-2-amino-2-deoxy-D-glucuronate. UDP-N-acetyl-alpha-D-glucosamine + 2 NAD+ + H2O <=> UDP-N-acetyl-2-amino-2-deoxy-D-glucuronate + 2 NADH + 2 H+ (R00421, EC 1.1.1.136). Catalysed by UDP-N-acetyl-D-glucosamine dehydrogenase: HUT12_20365.
* GlcNAc-pyrophosphoryldecaprenol + dTDP-L-rhamnose <=> Rhamnosyl-N-acetyl-glucosaminyl-decaprenyl diphosphate. dTDP-L-rhamnose + GlcNAc-pyrophosphoryldecaprenol <=> dTDP + Rhamnosyl-N-acetyl-glucosaminyl-decaprenyl diphosphate (R12077, EC 2.4.1.289). Catalysed by N-acetylglucosaminyl-diphospho-decaprenol L-rhamnosyltransferase: HUT12_21275.
* 1D-myo-Inositol 3-phosphate <=> myo-Inositol. 1D-myo-Inositol 3-phosphate + H2O <=> myo-Inositol + Orthophosphate (R01187, EC 3.1.3.25). Catalysed by myo-inositol-1(or 4)-monophosphatase: HUT12_06545, HUT12_08815, HUT12_31250.
* 5-Hydroxy-L-tryptophan <=> Serotonin. 5-Hydroxy-L-tryptophan <=> Serotonin + CO2 (R02701, EC 4.1.1.28). Catalysed by aromatic-L-amino-acid/L-tryptophan decarboxylase: HUT12_23925.
* 3,4-Dihydroxy-L-phenylalanine <=> Dopamine. 3,4-Dihydroxy-L-phenylalanine <=> Dopamine + CO2 (R02080, EC 4.1.1.28). Catalysed by aromatic-L-amino-acid/L-tryptophan decarboxylase: HUT12_23925.
* 2-Oxo-2,3-dihydrofuran-5-acetate <=> 3-Oxoadipate. 2-Oxo-2,3-dihydrofuran-5-acetate + H2O <=> 3-Oxoadipate (R02991, EC 3.1.1.24). Catalysed by 3-oxoadipate enol-lactonase: pcaD (HUT12_17355).
* 1-Acyl-sn-glycerol 3-phosphate <=> Phosphatidate. Phosphatidate + CoA <=> 1-Acyl-sn-glycerol 3-phosphate + Acyl-CoA (R02241, EC 2.3.1.51). Catalysed by 1-acyl-sn-glycerol-3-phosphate acyltransferase: HUT12_07695, HUT12_18075, HUT12_24585, HUT12_29350.
* dTDP-3-oxo-4,6-dideoxy-D-glucose <=> dTDP-3-amino-3,4,6-trideoxy-D-glucose. dTDP-3-oxo-4,6-dideoxy-D-glucose + L-Glutamate <=> dTDP-3-amino-3,4,6-trideoxy-D-glucose + 2-Oxoglutarate (R06426, EC 2.6.1.106). Catalysed by dTDP-3-amino-2,3,6-trideoxy-4-keto-D-glucose/dTDP-3-amino-3,4,6-trideoxy-alpha-D-glucose/dTDP-2,6-dideoxy-D-kanosamine transaminase: HUT12_18910.
* cis-4-Hydroxy-D-proline <=> 1-Pyrroline-4-hydroxy-2-carboxylate. cis-4-Hydroxy-D-proline + Acceptor <=> 1-Pyrroline-4-hydroxy-2-carboxylate + Reduced acceptor (R11428, EC 1.5.99.-). Catalysed by D-hydroxyproline dehydrogenase subunit beta: HUT12_15285; D-hydroxyproline dehydrogenase subunit alpha: HUT12_15275.
* 1-Pyrroline-4-hydroxy-2-carboxylate <=> 2,5-Dioxopentanoate. 1-Pyrroline-4-hydroxy-2-carboxylate + H2O <=> 2,5-Dioxopentanoate + Ammonia (R02280, EC 3.5.4.22). Catalysed by 1-pyrroline-4-hydroxy-2-carboxylate deaminase: HUT12_15290.
* 2,5-Dioxopentanoate <=> 2-Oxoglutarate. 2,5-Dioxopentanoate + NADP+ + H2O <=> 2-Oxoglutarate + NADPH + H+ (R00264, EC 1.2.1.3). Catalysed by aldehyde dehydrogenase (NAD+): HUT12_04260, HUT12_14015, HUT12_17280.
* Sedoheptulose 7-phosphate <=> D-glycero-alpha-D-manno-Heptose 7-phosphate (R09769, EC 5.3.1.28). Catalysed by D-sedoheptulose 7-phosphate isomerase: HUT12_10465.
* delta-Carotene <=> alpha-Carotene (R06962, EC 5.5.1.19). Catalysed by lycopene beta-cyclase: HUT12_18525.
* N-Acetylmuramic acid alpha-1-phosphate <=> UDP-N-acetylmuramate. N-Acetylmuramic acid alpha-1-phosphate + UTP <=> UDP-N-acetylmuramate + Diphosphate (R11025, EC 2.7.7.99). Catalysed by N-acetyl-alpha-D-muramate 1-phosphate uridylyltransferase: HUT12_24685.
* Prephenate <=> 3-(4-Hydroxyphenyl)pyruvate. Prephenate + NAD+ <=> 3-(4-Hydroxyphenyl)pyruvate + CO2 + NADH + H+ (R01728, EC 1.3.1.12). Catalysed by prephenate dehydrogenase: HUT12_27560.
* L-Arogenate <=> L-Phenylalanine. L-Arogenate <=> L-Phenylalanine + H2O + CO2 (R00691, EC 4.2.1.51). Catalysed by prephenate dehydratase: pheA.
* L-Glutamate 5-semialdehyde <=> L-Glutamate. L-Glutamate 5-semialdehyde + NADP+ + H2O <=> L-Glutamate + NADPH + H+ (R13148, EC 1.2.1.88). Catalysed by 1-pyrroline-5-carboxylate dehydrogenase: pruA (HUT12_05920).
* Sphingosine 1-phosphate <=> Ethanolamine phosphate. Sphingosine 1-phosphate <=> Ethanolamine phosphate + Hexadecenal (R06516, EC 4.1.2.27). Catalysed by sphinganine-1-phosphate aldolase: HUT12_28665.
* Betaine aldehyde <=> Betaine. Betaine aldehyde + NAD+ + H2O <=> Betaine + NADH + 2 H+ (R02565, EC 1.2.1.8). Catalysed by betaine-aldehyde dehydrogenase: HUT12_05770, HUT12_14965.
* Betaine aldehyde <=> Betaine. Betaine aldehyde + NADP+ + H2O <=> Betaine + NADPH + 2 H+ (R02566, EC 1.2.1.8). Catalysed by betaine-aldehyde dehydrogenase: HUT12_05770, HUT12_14965.
* D-Glucose 1-phosphate <=> D-Glucose 6-phosphate (R08639, EC 5.4.2.2). Catalysed by phosphoglucomutase: HUT12_10030.
* Hexadecanoic acid <=> Palmitoyl-CoA. ATP + Hexadecanoic acid + CoA <=> AMP + Palmitoyl-CoA + Diphosphate (R01280, EC 6.2.1.3). Catalysed by long-chain-fatty-acid---CoA ligase: HUT12_05460, HUT12_05485, HUT12_18630, HUT12_19015, HUT12_24125, HUT12_24630, HUT12_28905.
* Ubiquinone + NADH + H+ => Ubiquinol + NAD+. Ubiquinone + NADH + H+ + 4 H+ <=> Ubiquinol + NAD+ + 4 H+ (R11945, EC 7.1.1.2). Catalysed by NADH-quinone oxidoreductase subunit A: HUT12_02435, HUT12_03590; NADH-quinone oxidoreductase subunit B: HUT12_02440, nuoB (HUT12_28660); NADH-quinone oxidoreductase subunit C: HUT12_02445, HUT12_28645; NADH-quinone oxidoreductase subunit D: HUT12_02450, HUT12_30320; NADH-quinone oxidoreductase subunit E: nuoE (HUT12_02455); NADH-quinone oxidoreductase subunit F: nuoF (HUT12_02460); NADH-quinone oxidoreductase subunit G: HUT12_02465; NADH-quinone oxidoreductase subunit H: nuoH (HUT12_02470), HUT12_28640; NADH-quinone oxidoreductase subunit I: nuoI (HUT12_02475), HUT12_28630; NADH-quinone oxidoreductase subunit J: HUT12_02480, HUT12_28625; NADH-quinone oxidoreductase subunit K: nuoK (HUT12_02485), nuoK (HUT12_28620); NADH-quinone oxidoreductase subunit L: nuoL (HUT12_02490), HUT12_28615; NADH-quinone oxidoreductase subunit M: HUT12_02495, HUT12_28610; NADH-quinone oxidoreductase subunit N: nuoN (HUT12_02500), HUT12_28605.
* D-Ribose 5-phosphate <=> 5-Phospho-alpha-D-ribose 1-diphosphate. ATP + D-Ribose 5-phosphate <=> AMP + 5-Phospho-alpha-D-ribose 1-diphosphate (R01049, EC 2.7.6.1). Catalysed by ribose-phosphate pyrophosphokinase: HUT12_04060.
* D-Ribose 5-phosphate + D-Glyceraldehyde 3-phosphate + L-Glutamine <=> Pyridoxal phosphate. D-Ribose 5-phosphate + D-Glyceraldehyde 3-phosphate + L-Glutamine <=> Pyridoxal phosphate + L-Glutamate + 3 H2O + Orthophosphate (R10089, EC 4.3.3.6). Catalysed by pyridoxal 5'-phosphate synthase pdxS subunit: pdxS (HUT12_10635); pyridoxal 5'-phosphate synthase pdxT subunit: pdxT (HUT12_10640).
* 2-Oxoadipate <=> Glutaryl-CoA. 2-Oxoadipate + CoA + NAD+ <=> Glutaryl-CoA + CO2 + NADH + H+ (R01933, EC 1.2.1.-). Catalysed by dihydrolipoyl dehydrogenase: lpdA.
* Malonyl-[acyl-carrier protein] + Hexadecanoyl-[acp] <=> 3-Oxostearoyl-[acp]. Hexadecanoyl-[acp] + Malonyl-[acyl-carrier protein] <=> 3-Oxostearoyl-[acp] + Acyl-carrier protein + CO2 (R07762, EC 2.3.1.179). Catalysed by 3-oxoacyl-[acyl-carrier-protein] synthase II: HUT12_18835, HUT12_18840, HUT12_18850, HUT12_19040, HUT12_19045, HUT12_19050, HUT12_19055, fabF.
* 3-Oxostearoyl-[acp] <=> (3R)-3-Hydroxyoctadecanoyl-[acyl-carrier protein]. 3-Oxostearoyl-[acp] + NADPH + H+ <=> (3R)-3-Hydroxyoctadecanoyl-[acyl-carrier protein] + NADP+ (R07763, EC 1.1.1.100). Catalysed by 3-oxoacyl-[acyl-carrier protein] reductase: HUT12_00870, HUT12_01575, HUT12_03710, HUT12_03910, HUT12_05395, HUT12_06310, HUT12_09875, HUT12_18845, fabG, HUT12_22515, HUT12_29160.
* (3R)-3-Hydroxyoctadecanoyl-[acyl-carrier protein] <=> (2E)-Octadecenoyl-[acp]. (3R)-3-Hydroxyoctadecanoyl-[acyl-carrier protein] <=> (2E)-Octadecenoyl-[acp] + H2O (R07764, EC 2.3.1.-, 4.2.1.-). Catalysed by 3-hydroxyacyl-[acyl-carrier-protein] dehydratase: HUT12_19065.
* Retinol <=> Retinal. Retinol + NAD+ <=> Retinal + NADH + H+ (R02124, EC 1.1.1.1). Catalysed by alcohol dehydrogenase, propanol-preferring: HUT12_09800, HUT12_16840.
* CoA <=> Acyl-carrier protein. CoA + Apo-[acyl-carrier protein] <=> Adenosine 3',5'-bisphosphate + Acyl-carrier protein (R01625, EC 2.7.8.7, 2.7.8.-). Catalysed by holo-[acyl-carrier protein] synthase: HUT12_12570; 4'-phosphopantetheinyl transferase: HUT12_01205, HUT12_01910, HUT12_19190, HUT12_31235.
* Acyl-carrier protein <=> Pantetheine 4'-phosphate. Acyl-carrier protein + H2O <=> Pantetheine 4'-phosphate + Apo-[acyl-carrier protein] (R01623, EC 3.1.4.14). Catalysed by [acyl-carrier-protein] phosphodiesterase: HUT12_21130.
* Acetoacetyl-CoA <=> Acetoacetate. ATP + Acetoacetate + CoA <=> AMP + Diphosphate + Acetoacetyl-CoA (R01357, EC 6.2.1.16). Catalysed by acetoacetyl-CoA synthetase: HUT12_05590.
* Acetoacetyl-CoA <=> (S)-3-Hydroxybutanoyl-CoA. (S)-3-Hydroxybutanoyl-CoA + NADP+ <=> Acetoacetyl-CoA + NADPH + H+ (R01976, EC 1.1.1.157). Catalysed by 3-hydroxybutyryl-CoA dehydrogenase: HUT12_00980, HUT12_01685, HUT12_21895, HUT12_26645, HUT12_26695.
* 3-Oxopropanoate <=> beta-Alanine. beta-Alanine + 2-Oxoglutarate <=> 3-Oxopropanoate + L-Glutamate (R00908, EC 2.6.1.19, 2.6.1.55). Catalysed by 4-aminobutyrate aminotransferase: HUT12_22110; 4-aminobutyrate aminotransferase / (S)-3-amino-2-methylpropionate transaminase / 5-aminovalerate transaminase: gabT; taurine---2-oxoglutarate transaminase: HUT12_14790.
* Propanoyl-CoA <=> Propanoyl phosphate. Propanoyl-CoA + Orthophosphate <=> Propanoyl phosphate + CoA (R00921, EC 2.3.1.8). Catalysed by phosphate acetyltransferase: pta.
* Propanoyl-CoA <=> 2-Methylacetoacetyl-CoA. Propanoyl-CoA + Acetyl-CoA <=> CoA + 2-Methylacetoacetyl-CoA (R00927, EC 2.3.1.16). Catalysed by acetyl-CoA acyltransferase: HUT12_19085, HUT12_08965, HUT12_14020, HUT12_31530.
* Propanoyl-CoA <=> Enzyme N6-(S-propyldihydrolipoyl)lysine. Propanoyl-CoA + Enzyme N6-(dihydrolipoyl)lysine <=> CoA + Enzyme N6-(S-propyldihydrolipoyl)lysine (R10998, EC 2.3.1.168). Catalysed by 2-oxoisovalerate dehydrogenase E2 component (dihydrolipoyl transacylase): HUT12_00575, HUT12_20500.
* 2,5-Dichloro-4-oxohex-2-enedioate <=> 2,5-Dichloro-carboxymethylenebut-2-en-4-olide. 2,5-Dichloro-carboxymethylenebut-2-en-4-olide + H2O <=> 2,5-Dichloro-4-oxohex-2-enedioate (R06835, EC 3.1.1.45). Catalysed by carboxymethylenebutenolidase: HUT12_04645.
* L-Glutamate <=> L-Glutamine. L-Glutamine + H2O <=> L-Glutamate + Ammonia (R00256, EC 3.5.1.2, 6.3.5.5). Catalysed by carbamoyl-phosphate synthase large subunit: carB; carbamoyl-phosphate synthase small subunit: carA; phosphoribosylformylglycinamidine synthase subunit PurQ / glutaminase: purQ.
* 2-Oxoglutarate <=> L-Glutamate. 2 L-Glutamate + NADP+ <=> L-Glutamine + 2-Oxoglutarate + NADPH + H+ (R00114, EC 1.4.1.13). Catalysed by glutamate synthase (NADPH) large chain: gltB; glutamate synthase (NADPH) small chain: HUT12_24025.
* L-Glutamate <=> (S)-1-Pyrroline-5-carboxylate. (S)-1-Pyrroline-5-carboxylate + NAD+ + 2 H2O <=> L-Glutamate + NADH + H+ (R00707, EC 1.2.1.88). Catalysed by 1-pyrroline-5-carboxylate dehydrogenase: pruA.
* 2-Oxoglutarate <=> L-Glutamate. L-Glutamate + NAD+ + H2O <=> 2-Oxoglutarate + Ammonia + NADH + H+ (R00243, EC 1.4.1.2). Catalysed by glutamate dehydrogenase: HUT12_26560.
* Glycine + 2-Oxoglutarate <=> Glyoxylate + L-Glutamate. Glycine + H2O + Oxygen <=> Glyoxylate + Ammonia + Hydrogen peroxide (R00366, EC 1.4.3.3). Catalysed by D-amino-acid oxidase: HUT12_03430, HUT12_13800.
* L-erythro-4-Hydroxyglutamate <=> L-1-Pyrroline-3-hydroxy-5-carboxylate. L-1-Pyrroline-3-hydroxy-5-carboxylate + NAD+ + 2 H2O <=> L-erythro-4-Hydroxyglutamate + NADH + H+ (R04444, EC 1.2.1.88). Catalysed by 1-pyrroline-5-carboxylate dehydrogenase: pruA.
* L-erythro-4-Hydroxyglutamate <=> L-1-Pyrroline-3-hydroxy-5-carboxylate. L-1-Pyrroline-3-hydroxy-5-carboxylate + NADP+ + 2 H2O <=> L-erythro-4-Hydroxyglutamate + NADPH + H+ (R04445, EC 1.2.1.88). Catalysed by 1-pyrroline-5-carboxylate dehydrogenase: pruA.
* L-erythro-4-Hydroxyglutamate <=> L-4-Hydroxyglutamate semialdehyde. L-erythro-4-Hydroxyglutamate + NADH + H+ <=> L-4-Hydroxyglutamate semialdehyde + NAD+ + H2O (R05051, EC 1.2.1.88). Catalysed by 1-pyrroline-5-carboxylate dehydrogenase: pruA.
* Glyoxylate <=> Glycolate. Glycolate + Acceptor <=> Glyoxylate + Reduced acceptor (R00476, EC 1.1.99.14). Catalysed by glycolate dehydrogenase FAD-linked subunit: HUT12_29815; glycolate dehydrogenase FAD-binding subunit: HUT12_01465, HUT12_02170.
* Pyridoxine <=> Pyridoxine phosphate. ATP + Pyridoxine <=> ADP + Pyridoxine phosphate (R01909, EC 2.7.1.35). Catalysed by pyridoxine kinase: pdxY (HUT12_18920).
* Glycine <=> L-Threonine. L-Threonine <=> Glycine + Acetaldehyde (R00751, EC 4.1.2.48). Catalysed by threonine aldolase: HUT12_24480.
* Acetate <=> Acetyl adenylate. ATP + Acetate <=> Diphosphate + Acetyl adenylate (R00316, EC 6.2.1.1). Catalysed by acetyl-CoA synthetase: acs.
* Acetyl adenylate <=> Acetyl-CoA. Acetyl adenylate + CoA <=> AMP + Acetyl-CoA (R00236, EC 6.2.1.1). Catalysed by acetyl-CoA synthetase: acs.
* Acetaldehyde <=> Acetate. Acetaldehyde + NAD+ + H2O <=> Acetate + NADH + H+ (R00710, EC 1.2.1.3). Catalysed by aldehyde dehydrogenase (NAD+): HUT12_04260, HUT12_14015, HUT12_17280.
* Pyruvate <=> L-Cysteine. L-Cysteine + H2O <=> Hydrogen sulfide + Pyruvate + Ammonia (R00782, EC 4.4.1.1, 4.4.1.13, 4.4.1.28). Catalysed by cystathionine gamma-lyase: HUT12_07705; cysteine-S-conjugate beta-lyase: HUT12_13840; L-cysteine desulfidase: HUT12_02280.
* L-Cystine <=> Thiocysteine. L-Cystine + H2O <=> Pyruvate + Ammonia + Thiocysteine (R02408, EC 4.4.1.1, 4.4.1.13). Catalysed by cystathionine gamma-lyase: HUT12_07705; cysteine-S-conjugate beta-lyase: HUT12_13840.
* D-Alanine <=> D-Alanyl-D-alanine. ATP + 2 D-Alanine <=> ADP + Orthophosphate + D-Alanyl-D-alanine (R01150, EC 6.3.2.4). Catalysed by D-alanine-D-alanine ligase: HUT12_05750, HUT12_07740, HUT12_32065.
* Pyruvate <=> Mercaptopyruvate. Mercaptopyruvate + Thioredoxin <=> Hydrogen sulfide + Pyruvate + Thioredoxin disulfide (R03105, EC 2.8.1.2). Catalysed by thiosulfate/3-mercaptopyruvate sulfurtransferase: HUT12_00140, HUT12_08710, HUT12_22605, HUT12_29715.
* Pyruvate <=> Acetate. Pyruvate + Ubiquinone + H2O <=> Acetate + Ubiquinol + CO2 (R03145, EC 1.2.5.1). Catalysed by pyruvate dehydrogenase (quinone): HUT12_22255.
* L-Cysteine + [Enzyme]-cysteine <=> [Enzyme]-S-sulfanylcysteine. [Enzyme]-cysteine + L-Cysteine <=> [Enzyme]-S-sulfanylcysteine + L-Alanine (R07460, EC 2.8.1.7). Catalysed by cysteine desulfurase: HUT12_07340, HUT12_24750.
* Taurine <=> Sulfoacetaldehyde. Taurine + 2-Oxoglutarate <=> Sulfoacetaldehyde + L-Glutamate (R01684, EC 2.6.1.55). Catalysed by taurine---2-oxoglutarate transaminase: HUT12_14790.
* Phosphoenolpyruvate <=> Pyruvate. Nucleoside triphosphate + Pyruvate <=> NDP + Phosphoenolpyruvate (R02320, EC 2.7.1.40). Catalysed by pyruvate kinase: pyk.
* Phosphoenolpyruvate <=> Enolpyruvoyl-2-diphospho-5'-guanosine. Phosphoenolpyruvate + GTP <=> Enolpyruvoyl-2-diphospho-5'-guanosine + Diphosphate (R12646, EC 2.7.7.105). Catalysed by 2-phospho-L-lactate/phosphoenolpyruvate guanylyltransferase: cofC.
* Enolpyruvoyl-2-diphospho-5'-guanosine <=> Dehydro coenzyme F420-0. Enolpyruvoyl-2-diphospho-5'-guanosine + 7,8-Didemethyl-8-hydroxy-5-deazariboflavin <=> GMP + Dehydro coenzyme F420-0 (R12648, EC 2.7.8.28). Catalysed by LPPG:FO 2-phospho-L-lactate transferase: HUT12_05625.
* Oxaloacetate <=> L-Aspartate. L-Aspartate + H2O + Oxygen <=> Oxaloacetate + Ammonia + Hydrogen peroxide (R00357, EC 1.4.3.16). Catalysed by L-aspartate oxidase: HUT12_30290.
* 2-Oxoglutarate <=> Succinyl-CoA. 2-Oxoglutarate + CoA + NAD+ <=> Succinyl-CoA + CO2 + NADH + H+ (R08549, EC 1.2.1.105). Catalysed by dihydrolipoyl dehydrogenase: lpdA; multifunctional 2-oxoglutarate metabolism enzyme: HUT12_27150.
* D-Glutamate <=> D-Glutamine. D-Glutamine + H2O <=> D-Glutamate + Ammonia (R01579, EC 3.5.1.2). Catalysed by phosphoribosylformylglycinamidine synthase subunit PurQ / glutaminase: purQ.
* (3S)-Citramalyl-CoA <=> Itaconyl-CoA. (3S)-Citramalyl-CoA <=> Itaconyl-CoA + H2O (R02491, EC 4.2.1.56). Catalysed by itaconyl-CoA hydratase: HUT12_06145.
* 2-Hydroxy-2,4-pentadienoate <=> 2-Hydroxy-6-oxonona-2,4-diene-1,9-dioate. 2-Hydroxy-2,4-pentadienoate + Succinate <=> 2-Hydroxy-6-oxonona-2,4-diene-1,9-dioate + H2O (R02603, EC 3.7.1.14). Catalysed by 2-hydroxy-6-oxonona-2,4-dienedioate hydrolase: HUT12_12190.
* 2-Methylpropanoyl-CoA <=> 2-Methylprop-2-enoyl-CoA. 2-Methylpropanoyl-CoA + Acceptor <=> 2-Methylprop-2-enoyl-CoA + Reduced acceptor (R02661, EC 1.3.8.5, 1.3.8.7). Catalysed by acyl-CoA dehydrogenase: HUT12_06210, HUT12_09155, HUT12_14110, HUT12_17290, HUT12_30555, HUT12_31225; short-chain 2-methylacyl-CoA dehydrogenase: HUT12_00240.
* 2-Methylprop-2-enoyl-CoA <=> (S)-3-Hydroxyisobutyryl-CoA. 2-Methylprop-2-enoyl-CoA + H2O <=> (S)-3-Hydroxyisobutyryl-CoA (R04224, EC 4.2.1.17). Catalysed by enoyl-CoA hydratase: HUT12_07275.
* (S)-Methylmalonate semialdehyde <=> Propanoyl-CoA. (S)-Methylmalonate semialdehyde + CoA + NAD+ <=> Propanoyl-CoA + CO2 + NADH + H+ (R00935, EC 1.2.1.27). Catalysed by malonate-semialdehyde dehydrogenase (acetylating) / methylmalonate-semialdehyde dehydrogenase: HUT12_12425, HUT12_22105.
